A KEGG organism pathway
Organism: Mycobacterium sp. djl-10 (Prokaryotes > Bacteria > Actinomycetota > Mycobacterium)
Genes are placed on KEGG's reference pathway by orthology. The organism may not use every step.
Only part of this genome's gene assignments is listed here.

[Genes]
* BCA37_09745: ATP-dependent DNA helicase [K03657; EC 5.6.2.4]

The pathway described above: Mismatch repair - Mycobacterium sp. djl-10
KEGG pathway myj03430
Class: Genetic Information Processing > Replication and repair
